A KEGG organism pathway
Organism: Thermoanaerobacter sp. X513 (Prokaryotes > Bacteria > Clostridia > Thermoanaerobacter)
Genes are placed on KEGG's reference pathway by orthology. The organism may not use every step.

## Genes
* Thet_1353: hypothetical protein [K02851; EC 2.7.8.33, 2.7.8.35]

This pathway is O-Antigen repeat unit biosynthesis - Thermoanaerobacter sp. X513.
KEGG pathway thx00542
Class: Metabolism > Glycan biosynthesis and metabolism

O-antigen is a repetitive glycan polymer synthesized as the most variable part in the lipopolysaccharide (LPS) biosynthesis (map00541). Structural diversity of O-antigen repeat units results from genetic diversity as summarized here for completely sequenced Escherichia coli genomes, many of which are for pathogenic strains.
